# Phosphatidylcholine/Phosphatidylethanolamine Biosynthesis PC(i-15:0/20:4(5Z,8Z,11Z,14Z)) | PE(i-15:0/20:4(5Z,8Z,11Z,14Z)) (SMP0100152, PW101179)

Organism: Caenorhabditis elegans
Category: Metabolite Pathway / Metabolic

## Description
Phosphatidylcholines (PC) are a class of phospholipids that incorporate a phosphocholine headgroup into a diacylglycerol backbone. They are the most abundant phospholipid in eukaryotic cell membranes and has both structural and signalling roles. In eukaryotes, there exist two phosphatidylcholine biosynthesis pathways: the Kennedy pathway and the methylation pathway. The Kennedy pathway begins with the direct phosphorylation of free choline into phosphocholine followed by conversion into CDP-choline and subsequently phosphatidylcholine. It is the major synthesis route in animals. In the visualization, all enzymes that are dark green in colour are membrane-localized. The first reaction of the Kennedy pathway involves the cytosol-localized enzyme choline/ethanolamine kinase catalyzing the conversion of choline into phosphocholine. Second, choline-phosphate cytidylyltransferase, localized to the endoplasmic reticulum membrane, catalyzes the conversion of phosphocholine to CDP-choline. Last, choline/ethanolaminephosphotransferase catalyzes phosphatidylcholine biosynthesis from CDP-choline. It requires either magnesium or manganese ions as cofactors. A parallel Kennedy pathway forms phosphatidylethanolamine from ethanolamine. Phosphatidylethanolamines (PE) are a class of phospholipids that incorporate a phosphoric acid headgroup into a diacylglycerol backbone. They are the second most abundant phospholipid in eukaryotic cell membranes, and contrary to phosphatidylcholine, they are concentrated with phosphatidylserine in the cell membrane's inner leaflet. Phosphatidylethanolamine is also synthesized from phosphatidylserine at the mitochondrial inner membrane by phosphatidylserine decarboxylase. Phosphatidylserine, itself, is synthesized using a base-exchange reaction with phosphatidylcholine. This reaction is catalyzed by phosphatidylserine synthase which is located in the endoplasmic reticulum membrane.

## Proteins
PhosphatidylSerine SYnthase (pssy-1, Q09643); Phosphocholine CYtidylylTransferase (pcyt-2.1, X5LPX5); Putative choline-phosphate cytidylyltransferase (pcyt-1, P49583); Phosphatidylserine decarboxylase proenzyme, mitochondrial (psd-1, Q10949); Choline/EthanolaminePhosphoTransferase (cept-1, G5EC09); Putative choline kinase B3 (ckb-3, P46560)

## Metabolites
Adenosine diphosphate; Adenosine triphosphate; CDP-Choline; CDP-Ethanolamine; Carbon dioxide; Choline; Cytidine monophosphate; Cytidine triphosphate; DG(i-15:0/20:4(5Z,8Z,11Z,14Z)/0:0); Ethanolamine; Hydrogen Ion; L-Serine; O-Phosphoethanolamine; PC(i-15:0/20:4(5Z,8Z,11Z,14Z)); PE(i-15:0/20:4(5Z,8Z,11Z,14Z)); PS(i-15:0/20:4(5Z,8Z,11Z,14Z)); Phosphorylcholine; Pyrophosphate

## Steps
1. Ethanolamine + Adenosine triphosphate => Adenosine diphosphate + Hydrogen Ion + O-Phosphoethanolamine; enzyme: Putative choline kinase B3 (ckb-3); EC 2.7.1.82
2. Cytidine triphosphate + O-Phosphoethanolamine => CDP-Ethanolamine + Pyrophosphate; enzyme: Phosphocholine CYtidylylTransferase (pcyt-2.1); EC 2.7.7.14
3. CDP-Ethanolamine + DG(i-15:0/20:4(5Z,8Z,11Z,14Z)/0:0) => Cytidine monophosphate + PE(i-15:0/20:4(5Z,8Z,11Z,14Z)); enzyme: Choline/EthanolaminePhosphoTransferase (cept-1)
4. Transport: PE(i-15:0/20:4(5Z,8Z,11Z,14Z)) [Endoplasmic Reticulum Membrane] => PE(i-15:0/20:4(5Z,8Z,11Z,14Z)) [Mitochondrial Inner Membrane]
5. Transport: PS(i-15:0/20:4(5Z,8Z,11Z,14Z)) [Endoplasmic Reticulum Membrane] => PS(i-15:0/20:4(5Z,8Z,11Z,14Z)) [Mitochondrial Inner Membrane]
6. PS(i-15:0/20:4(5Z,8Z,11Z,14Z)) => Carbon dioxide + PE(i-15:0/20:4(5Z,8Z,11Z,14Z)); enzyme: Phosphatidylserine decarboxylase proenzyme, mitochondrial (psd-1)
7. CDP-Choline + DG(i-15:0/20:4(5Z,8Z,11Z,14Z)/0:0) => Cytidine monophosphate + Hydrogen Ion + PC(i-15:0/20:4(5Z,8Z,11Z,14Z)); enzyme: Choline/EthanolaminePhosphoTransferase (cept-1)
8. L-Serine + PC(i-15:0/20:4(5Z,8Z,11Z,14Z)) => Choline + PS(i-15:0/20:4(5Z,8Z,11Z,14Z)); enzyme: PhosphatidylSerine SYnthase (pssy-1); EC 2.7.8.-
9. Choline + Adenosine triphosphate => Adenosine diphosphate + Phosphorylcholine; enzyme: Putative choline kinase B3 (ckb-3)
10. Cytidine triphosphate + Phosphorylcholine => CDP-Choline + Pyrophosphate; enzyme: Putative choline-phosphate cytidylyltransferase (pcyt-1); EC 2.7.7.15

## References
PMID 28978773, PMID 26121959, PMID 9851916, PMID 12758145